One subsystem of Sporosarcina_sp_MAG_01_testmultiplegenomes (TheMEMOLab/SalmonMicrobialGenomeAtlas_SMGA), a genome-scale metabolic model of an organism or community that the file does not name: 7 reactions and 5 genes.
The model file names no subsystems; reactions are grouped by the subsystem or pathway that their identifiers have in BiGG, VMH, KEGG or MetaCyc, so a group may be only a fragment of its pathway.

1. UDP N acetylmuramoyl L alanyl D glutamyl L lysine alanyl D alanine, EC 6.3.2.10
   ATP + D-Alanyl-D-alanine + UDP-N-acetylmuramoyl-L-alanyl-gamma-D-glutamyl-L-lysine → H+ + ADP + Phosphate + UDP-N-acetylmuramoyl-L-alanyl-gamma-D-glutamyl-L-lysyl-D-alanyl-D-alanine  (cytosol)
   Genes: Sporosarcina_sp._MAG_01__testmultiplegenomes.RAST.CDS.2168

2. UDPMurAcoyl L Ala D gamma Glu L Lys D Ala D Ala undecaprenyl phosphate phospho N acetylmuramoyl pentapeptide transferase, EC 2.7.8.13
   UDP-N-acetylmuramoyl-L-alanyl-gamma-D-glutamyl-L-lysyl-D-alanyl-D-alanine + Undecaprenyl phosphate ⇌ UMP + Undecaprenyl-diphospho-N-acetylmuramoyl-L-alanyl-gamma-D-glutamyl-L-lysyl-D-alanyl-D-alanine  (cytosol)
   Genes: Sporosarcina_sp._MAG_01__testmultiplegenomes.RAST.CDS.2086

3. UDP N acetyl D glucosamine N acetyl alpha D muramyloyl L Ala gamma D Glu L Lys D Ala D Ala diphosphoundecaprenol 4 beta N acetylglucosaminlytransferase, EC 2.4.1.227
   UDP-N-acetyl-D-glucosamine + Undecaprenyl-diphospho-N-acetylmuramoyl-L-alanyl-gamma-D-glutamyl-L-lysyl-D-alanyl-D-alanine ⇌ UDP + Undecaprenyl-diphospho-N-acetylmuramoyl-(N-acetylglucosamine)-L-alanyl-gamma-D-glutamyl-L-lysyl-D-alanyl-D-alanine  (cytosol)
   Genes: Sporosarcina_sp._MAG_01__testmultiplegenomes.RAST.CDS.1034

4. Undecaprenyl diphospho N acetylmuramoyl N acetylglucosamine L alanyl gamma D glutamyl L lysyl D alanyl D alanine ammonia ligase ADP forming, EC 6.3.5.-
   ATP + Ammonium + Undecaprenyl-diphospho-N-acetylmuramoyl-(N-acetylglucosamine)-L-alanyl-gamma-D-glutamyl-L-lysyl-D-alanyl-D-alanine → H+ + ADP + Phosphate + Undecaprenyl-diphospho-N-acetylmuramoyl-(N-acetylglucosamine)-L-alanyl-D-isoglutaminyl-L-lysyl-D-alanyl-D-alanine  (cytosol)
   Genes: Sporosarcina_sp._MAG_01__testmultiplegenomes.RAST.CDS.2049

5. UDP N acetylmuramoyl L alanyl gamma D glutamyl meso 2 6 diaminopimeloyl D alanyl D alanine undecaprenyl phosphate phospho N acetylmuramoyl pentapeptide transferase, EC 2.7.8.13
   UDP-N-acetylmuramoyl-L-alanyl-D-glutamyl-meso-2,6-diaminopimeloyl-D-alanyl-D-alanine + Undecaprenyl phosphate ⇌ UMP + Undecaprenyl-diphospho-N-acetylmuramoyl-L-alanyl-D-glutamyl-meso-2,6-diaminopimeloyl-D-alanyl-D-alanine  (cytosol)
   Genes: Sporosarcina_sp._MAG_01__testmultiplegenomes.RAST.CDS.2086

6. UDP N acetyl D glucosamine undecaprenyl diphospho N acetylmuramoyl L alanyl gamma D glutamyl meso 2 6 diaminopimeloyl D alanyl D alanine 4 beta N acetylglucosaminlytransferase, EC 2.4.1.227
   UDP-N-acetyl-D-glucosamine + Undecaprenyl-diphospho-N-acetylmuramoyl-L-alanyl-D-glutamyl-meso-2,6-diaminopimeloyl-D-alanyl-D-alanine ⇌ UDP + Undecaprenyl-diphospho-N-acetylmuramoyl-(N-acetylglucosamine)-L-ala-D-glu-meso-2,6-diaminopimeloyl-D-ala-D-ala  (cytosol)
   Genes: Sporosarcina_sp._MAG_01__testmultiplegenomes.RAST.CDS.1034

7. undecaprenyl diphosphate phosphohydrolase, EC 3.6.1.27
   H2O + Undecaprenyl diphosphate → 2 H+ + Phosphate + Undecaprenyl phosphate  (cytosol)
   Genes: Sporosarcina_sp._MAG_01__testmultiplegenomes.RAST.CDS.1252

Genes: Sporosarcina_sp._MAG_01__testmultiplegenomes.RAST.CDS.2168, Sporosarcina_sp._MAG_01__testmultiplegenomes.RAST.CDS.2049, Sporosarcina_sp._MAG_01__testmultiplegenomes.RAST.CDS.1034, Sporosarcina_sp._MAG_01__testmultiplegenomes.RAST.CDS.1252, Sporosarcina_sp._MAG_01__testmultiplegenomes.RAST.CDS.2086

Subsystem: Peptidoglycan biosynthesis